Terpenoid backbone biosynthesis in an organism or community that the file does not name
Subsystem of PS_utrecht_gapfilled_RCH2-Succinate (NJPBioInfoProjects/bf768_final_project_psimiae_database), a genome-scale metabolic model of an organism or community that the file does not name. It holds 9 reactions.
The model file names no subsystems; reactions are grouped by the subsystem or pathway that their identifiers have in BiGG, VMH, KEGG or MetaCyc, so a group may be only a fragment of its pathway.

reaction | equation | compartment | EC | gene rule | PMID
(R)-Mevalonate:NAD+ oxidoreductase (CoA-acetylating) | 2 H+ + HMG-CoA + 2 NADH -> Mevalonic acid + 2 NAD + CoA | cytosol | 1.1.1.88 | - | -
ATP:(R)-mevalonate 5-phosphotransferase | Mevalonic acid + ATP -> H+ + 5-phosphomevalonate + ADP | cytosol | 2.7.1.36 | - | -
ATP:(R)-5-phosphomevalonate phosphotransferase | H+ + ATP + 5-phosphomevalonate -> 5-diphosphomevalonate + ADP | cytosol | 2.7.4.2 | - | -
ATP:(R)-5-diphosphomevalonate carboxy-lyase (adding ATP; isopentenyl-diphosphate-forming) | 5-diphosphomevalonate + ATP -> Phosphate + Isopentenyldiphosphate + ADP + CO2 | cytosol | 4.1.1.33 | - | -
Undecaprenyl diphosphate synthase | 8 Isopentenyldiphosphate + Farnesyldiphosphate -> Bactoprenyl diphosphate + 8 H+ + 8 PPi | cytosol | 2.5.1.31 | - | -
Geranyl-diphosphate:isopentenyl-diphosphate geranyltrans-transferase | Geranyldiphosphate + Isopentenyldiphosphate -> H+ + PPi + Farnesyldiphosphate | cytosol | 2.5.1.10 | - | -
(2E,6E)-farnesyl-diphosphate:isopentenyl-diphosphate farnesyltranstransferase (adding 4 isopentenyl units) | 4 Isopentenyldiphosphate + Farnesyldiphosphate -> 4 H+ + 4 PPi + all-trans-Heptaprenyl diphosphate | cytosol | 2.5.1.30 | - | -
Dimethylallyl-diphosphate:isopentenyl-diphosphate | DMAPP + Isopentenyldiphosphate -> PPi + Geranyldiphosphate + H+ | cytosol | 2.5.1.1 | - | -
Isopentenyl-diphosphate delta3-delta2-isomerase | Isopentenyldiphosphate -> DMAPP | cytosol | 5.3.3.2 | - | -